Tetracycline biosynthesis in Listeria monocytogenes SLCC2540
Subsystem of Path2Models BMID000000142577, a genome-scale metabolic model of Listeria monocytogenes SLCC2540. It holds 1 reaction and 4 genes.
The model assigns no subsystems; reactions are grouped by the KEGG pathway of their KEGG reaction, so a group may be only a fragment of its pathway. Arrows are two-way because the pipeline did not curate directions.

- H(+) + malonyl-CoA(5-) + ADP + phosphate ⇌ acetyl-CoA(4-) + ATP + bicarbonate in the intracellular. Acetyl-CoA:carbon-dioxide ligase (ADP-forming) (EC 6.4.1.2), encoded by LMOSLCC2540_1406 or LMOSLCC2540_1407 or LMOSLCC2540_1652 or LMOSLCC2540_1653.